328812.163 (emmamglass/ProbioticsAndWomensHealth): Glyoxylate and dicarboxylate metabolism
Organism: Parabacteroides goldsteinii
11 reactions and 22 genes.
The model file names no subsystems; reactions are grouped by the subsystem or pathway that their identifiers have in BiGG, VMH, KEGG or MetaCyc, so a group may be only a fragment of its pathway.
The model names genes by KEGG entries, such as bvu:BVU_1501. These are probably homologs, not this organism's own genes.

- 2-Phosphoglycolate + H2O -> Phosphate + Glycolate in the cytosol. Phosphoglycolate Phosphatase, Glyoxysomal (EC 3.1.3.18), encoded by bvu:BVU_1501 or osp:Odosp_3265 or osp:Odosp_1914.
- Glycolate + O2 -> Glyoxalate + H2O2 in the cytosol. (S)-2-Hydroxy-Acid Oxidase (EC 1.1.3.15), encoded by saci:Sinac_1445 or noh:G5V57_32975.
- NAD + Glycolate <-> NADH + Glyoxalate + H+ in the cytosol. Glycolate dehydrogenase (NAD) (EC 1.1.1.26, 1.1.1.29, 1.1.99.14), encoded by parc:CI960_21030 or bcel:BcellWH2_00603.
- 4-Hydroxy-2-oxoglutarate <-> Pyruvate + Glyoxalate in the cytosol. 2-Keto-4-Hydroxyglutaric Aldolase (EC 4.1.3.16, 4.1.3.42), encoded by pdi:BDI_3185.
- NAD + Glycine + Tetrahydrofolate <-> 5-10-Methylenetetrahydrofolate + NADH + CO2 + NH3 in the cytosol. Aminomethyltransferase (EC 1.4.4.2, 1.8.1.4, 2.1.2.10), encoded by pdi:BDI_3052 or parc:CI960_07400 or pdi:BDI_3171 or pdi:BDI_0467 or parc:CI960_05055.
- Ethylmalonyl-CoA <-> (2R)-ethylmalonyl-CoA in the cytosol. (2S)-ethylmalonyl-CoA epimerase (EC 5.1.99.1), encoded by pdi:BDI_0164.
- 1,2-Ethanediol + NAD <-> NADH + H+ + Glycolaldehyde in the cytosol. 1,2-Ethanediol:Nad+ Oxidoreductase (EC 1.1.1.77), encoded by fgl:EM308_07645.
- Glycolaldehyde + H2O + NAD -> NADH + 2 H+ + Glycolate in the cytosol. Glycolaldehyde Dehydrogenase (EC 1.2.1.21), encoded by bvu:BVU_1789.
- NAD + Formate -> NADH + CO2 in the cytosol. Nad+ Oxidoreductase (EC 1.17.1.9, 1.2.1.2), encoded by opr:Ocepr_2028 or hdn:Hden_2464 or salq:SYNTR_0428.
- 2 H2O2 -> 2 H2O + O2 in the cytosol. CAT (EC 1.11.1.21, 1.11.1.6), encoded by parc:CI960_05590.
- Hydroxypyruvate <-> Tartronate semialdehyde in the cytosol. Hydroxypyruvate Aldose-Ketose-Isomerase (EC 5.3.1.22), encoded by pdi:BDI_1641 or talb:FTW19_18665.